Nitrogen metabolism - Acinetobacter baumannii AC29
KEGG pathway abw00910
Organism: Acinetobacter baumannii AC29 (Prokaryotes > Bacteria > other Gammaproteobacteria > Acinetobacter)
Projected from a reference pathway through KEGG orthologs, so not all of it need apply to this organism.
Class: Metabolism > Energy metabolism

The biological process of the nitrogen cycle is a complex interplay among different microorganisms catalyzing different reactions, where nitrogen is found in various oxidation states ranging from +5 in nitrate to -3 in ammonia. The core nitrogen cycle involves four reduction pathways and two oxidation pathways. Nitrogen fixation is the process of reducing atmospheric molecular nitrogen to ammonia, a biologically useful reduced form incorporated into amino acids and other vital compounds. The ability of fixing atmospheric nitrogen by the nitrogenase enzyme complex is present in restricted prokaryotes (diazotrophs). The other reduction pathways are assimilatory nitrate reduction and dissimilatory nitrate reduction both for conversion to ammonia, and denitrification. Denitrification is a respiration in which nitrate or nitrite is reduced as a terminal electron acceptor under low oxygen or anoxic conditions, producing gaseous nitrogen compounds (N2, NO and N2O) to the atmosphere. The two oxidation pathways are nitrification and anaerobic ammonium oxidation (anammox). Nitrification is the oxidation of ammonia (NH3) with oxygen into nitrite followed by the oxidation of nitrite into nitrate. The first step is performed by ammonia-oxidizing microorganisms (e.g., Nitrosomonas and Nitrosococcus) and the second step by nitrite-oxidizing microorganisms (e.g., Nitrobacter). Anammox is a biochemical process of oxidizing ammonium (NH4+) into dinitrogen gas (N2) using nitrite as an electron acceptor. It occurs in the anammoxosome, a membrane bound compartment inside the cytoplasm, of anammox bacteria (e.g., Planctomycetes).

## Assimilatory nitrate reduction, nitrate => ammonia (module M00531, partly present)
(1) Nitrate <=> Nitrite. Nitrite + Acceptor + H2O <=> Nitrate + Reduced acceptor (R00798, EC 1.7.99.-). Catalysed by assimilatory nitrate reductase catalytic subunit: BL01_04500.
(2) Nitrite => Ammonia. Ammonia + 3 NAD+ + 2 H2O <=> Nitrite + 3 NADH + 3 H+ (R00787, EC 1.7.1.15, 1.7.1.4). Catalysed by nitrite reductase (NADH) large subunit: BL01_04510; nitrite reductase [NAD(P)H] large subunit: BL01_04505. Alternatively: Ammonia + 3 NADP+ + 2 H2O <=> Nitrite + 3 NADPH + 3 H+ (R00789, EC 1.7.1.4). Catalysed by nitrite reductase [NAD(P)H] large subunit: BL01_04505.

## Further reactions
  Ammonia => L-Glutamine. ATP + L-Glutamate + Ammonia <=> ADP + Orthophosphate + L-Glutamine (R00253, EC 6.3.1.2). Catalysed by glutamine synthetase: glnA (BL01_08780).
  L-Glutamate <=> Ammonia. L-Glutamate + NAD+ + H2O <=> 2-Oxoglutarate + Ammonia + NADH + H+ (R00243, EC 1.4.1.3). Catalysed by glutamate dehydrogenase (NAD(P)+): BL01_04045.
  L-Glutamate <=> Ammonia. L-Glutamate + NADP+ + H2O <=> 2-Oxoglutarate + Ammonia + NADPH + H+ (R00248, EC 1.4.1.13, 1.4.1.3, 1.4.1.4). Catalysed by glutamate dehydrogenase (NAD(P)+): BL01_04045; glutamate dehydrogenase (NADP+): BL01_14180; glutamate synthase (NADPH) large chain: gltB (BL01_10210); glutamate synthase (NADPH) small chain: BL01_10215.
  L-Glutamine => L-Glutamate. 2 L-Glutamate + NADP+ <=> L-Glutamine + 2-Oxoglutarate + NADPH + H+ (R00114, EC 1.4.1.13). Catalysed by glutamate synthase (NADPH) large chain: gltB; glutamate synthase (NADPH) small chain: BL01_10215.
  CO2 => HCO3-. HCO3- + H+ <=> CO2 + H2O (R10092, EC 4.2.1.1). Catalysed by carbonic anhydrase: BL01_11630, BL01_09985.
  2-Nitropropane => Nitrite. Ethylnitronate + Oxygen + Reduced FMN <=> Acetaldehyde + Nitrite + FMN + H2O (R00025, EC 1.13.12.16). Catalysed by nitronate monooxygenase: BL01_06345.

## Other genes on the map
  BL01_08905: MFS transporter [K02575]
